One subsystem of Lactobacillus johnsonii strain An197 (Tjmoutinho/Lactobacillus), a genome-scale metabolic model of Lactobacillus johnsonii: 3 reactions and 2 genes.
The model file names no subsystems; reactions are grouped by the subsystem or pathway that their identifiers have in BiGG, VMH, KEGG or MetaCyc, so a group may be only a fragment of its pathway.

1. acetyl-CoA:oxaloacetate C-acetyltransferase [(pro-S)-carboxymethyl-forming, ADP-phosphorylating], EC 2.3.3.8
   ATP + CoA + Citrate <-> ADP + Phosphate + Acetyl-CoA + Oxaloacetate  (cytosol)
   Genes: 33959_._305_._peg_._263

2. (S)-malate hydro-lyase (fumarate-forming), EC 4.2.1.2
   L-Malate <-> H2O + Fumarate  (cytosol)
   Genes: 33959_._305_._peg_._1727

3. (S)-malate:NAD+ oxidoreductase, EC 1.1.1.299, 1.1.1.37
   NAD + L-Malate -> NADH + Oxaloacetate + H+  (cytosol)

Subsystem: Citrate cycle (TCA cycle)